AGORA2 Salmonella enterica subsp enterica serovar Agona str 70 E 05: Miscellaneous
Organism: Salmonella enterica subsp enterica serovar Agona str 70 E 05
17 reactions and 29 genes.

1. ADP:alpha-D-aldose-1-phosphate adenylyltransferase (AAPAT)
   ADP + beta-L-Aldose 1-phosphate <-> ADP-aldose + phosphate  (cytosol)
   Genes: WP_001092269.1

2. Amide hydrolase (AMDH)
   Amide + H2O <-> R total + Ammonium  (cytosol)
   Genes: WP_000789870.1 or SA70_RS18105

3. cyclic 2,3-diphosphoglycerate synthase (CSDPGS)
   2,3-bisphosphonato-D-glycerate(5-) + ATP + H+ <-> ADP + Cyclic 2,3-bisphospho-D-glycerate + phosphate  (cytosol)
   Genes: SA70_RS03455 or WP_001219244.1

4. D-Glyceraldehyde 3-phosphate phosphatase (GLYALDPP)
   L-arginine + Glyceraldehyde 3-phosphate <-> H+ + L-N2-(2-Carboxyethyl)arginine + phosphate  (cytosol)
   Genes: WP_000357288.1 or SA70_RS08140

5. Carboxylic Acid Dissociation (H2CO3D), EC 4.2.1.1
   CO2 + H2O <-> H+ + Bicarbonate  (cytosol)
   Genes: SA70_RS20055 or WP_000651591.1
   MetaNetX MNXR2856

6. Peptidylproline Cis-Trans-Isomerase (HMR_9492), EC 5.2.1.8
   Peptidylproline-(Omega=0) <-> Peptidylproline-(Omega=180)  (cytosol)
   Genes: WP_000969432.1_B or WP_000969432.1_A or WP_000861341.1
   Rhea 16240; KEGG R04273

7. Aminoacyl-tRNA Aminoacylhydrolase (HMR_9522), EC 3.1.1.29
   N-Substituted-Aminoacyl-tRNA + H2O -> N-Substituted-Amino-Acid + tRNA  (cytosol)
   Genes: SA70_RS23275
   Rhea 54451; KEGG R04238

8. S-Adenosyl-L-Methionine:2- (3-Carboxy-3-Aminopropyl)-L-Histidine Methyltransferase (HMR_9549), EC 2.1.1.98
   Peptide-2-[3-Carboxy-3-(Methylammonio)Propyl]-L-Histidine + S-Adenosyl-L-homocysteine + H+ <-> Peptide-2-(3-Carboxy-3-Aminopropyl)-L-Histidine + S-Adenosyl-L-methionine  (cytosol)
   Genes: WP_000068738.1
   Rhea 36422; KEGG R04481

9. 2-Oxo-acid carboxy-lyase (OACL)
   2-Oxocarboxylate + H+ <-> Aldehyde + CO2  (cytosol)
   Genes: SA70_RS00465

10. primary_alcohol:NAD+ oxidoreductase (POHNADOR)
   Primary alcohol + NAD+ <-> Aldehyde + H+ + NADH  (cytosol)
   Genes: SA70_RS21595 or WP_000864936.1 or WP_000152567.1 or SA70_RS11155 or SA70_RS12100

11. alcohol:NAD+ oxidoreductase (OHNADOR)
   2-Hydroxymethylnaphthalene + NAD+ <-> 2-Naphthaldehyde + H+ + NADH  (cytosol)
   Genes: SA70_RS12100 or SA70_RS11155 or SA70_RS21595 or WP_000152567.1 or WP_000864936.1

12. alcohol:NAD+ oxidoreductase (OHOR)
   1-Hydroxymethylnaphthalene + NAD+ <-> 1-Naphthaldehyde + H+ + NADH  (cytosol)
   Genes: SA70_RS11155 or SA70_RS12100 or WP_000864936.1 or WP_000152567.1 or SA70_RS21595

13. Orthophosphoric-monoester phosphohydrolase (alkaline optimum) (OPMEPH)
   H2O + Phosphate monoester <-> H+ + alcohol + phosphate  (cytosol)
   Genes: WP_000985574.1 or WP_000217910.1

14. NAD+:peptide-diphthamide N-(ADP-D-ribosyl)transferase (PDT)
   NAD+ + Peptide diphthamide <-> H+ + Nicotinamide + Peptide N-(ADP-D-ribosyl)diphthamide  (cytosol)
   Genes: SA70_RS20920 or WP_000477840.1

15. [Acetyl-CoA carboxylase] phosphate phosphohydrolase (PPH)
   [Acetyl-CoA carboxylase] phosphate + H2O <-> [Acetyl-CoA carboxylase] + H+ + phosphate  (cytosol)
   Genes: WP_000482226.1

16. Peroxidase (Multiple Substrates) (PRDX), EC 1.11.1.21, 1.11.1.6, 1.11.1.7
   Hydrogen peroxide + methanol -> formaldehyde + 2 H2O  (cytosol)
   Genes: (WP_000019105.1 or SA70_RS14320 or SA70_RS18140) or (SA70_RS18140 or WP_000244731.1)
   Rhea 30694; KEGG R00602; MetaNetX MNXR103159

17. Secondary_alcohol:NAD+ oxidoreductase (SOHOR)
   Secondary alcohol + NAD+ <-> H+ + Ketone + NADH  (cytosol)
   Genes: SA70_RS11155 or SA70_RS12100 or SA70_RS21595 or WP_000864936.1 or WP_000152567.1

Genes: WP_001092269.1, WP_000789870.1, SA70_RS18105, SA70_RS03455, WP_001219244.1, WP_000357288.1, SA70_RS08140, SA70_RS20055, WP_000651591.1, WP_000969432.1_B, WP_000969432.1_A, WP_000861341.1, SA70_RS23275, WP_000068738.1, SA70_RS00465, SA70_RS12100, SA70_RS11155, SA70_RS21595, WP_000152567.1, WP_000864936.1, WP_000985574.1, WP_000217910.1, SA70_RS20920, WP_000477840.1, WP_000482226.1, WP_000019105.1, SA70_RS14320, SA70_RS18140, WP_000244731.1